Phenylalanine metabolism in Lacticaseibacillus rhamnosus
Subsystem of Lactobacillus rhamnosus strain Lrh47 (Tjmoutinho/Lactobacillus), a genome-scale metabolic model of Lacticaseibacillus rhamnosus. It holds 3 reactions and 6 genes.
The model file names no subsystems; reactions are grouped by the subsystem or pathway that their identifiers have in BiGG, VMH, KEGG or MetaCyc, so a group may be only a fragment of its pathway.

1. 2-phenylacetamide amidohydrolase (rxn01843_c), EC 3.5.1.4
   H2O + H+ + 2-Phenylacetamide <-> NH3 + PACT  (cytosol)
   Genes: 47715_._280_._peg_._498

2. acetaldehyde:NAD+ oxidoreductase (CoA-acetylating) (rxn00171_c), EC 1.2.1.10
   NAD + CoA + Acetaldehyde <-> NADH + Acetyl-CoA + H+  (cytosol)
   Genes: 47715_._280_._peg_._2752

3. L-Phenylalanine:2-oxoglutarate aminotransferase (rxn00493_c), EC 2.6.1.1, 2.6.1.5, 2.6.1.57
   2-Oxoglutarate + L-Phenylalanine <-> L-Glutamate + Phenylpyruvate  (cytosol)
   Genes: (47715_._280_._peg_._1015 or 47715_._280_._peg_._1738) or (47715_._280_._peg_._851 or 47715_._280_._peg_._863)

Genes: 47715_._280_._peg_._498, 47715_._280_._peg_._2752, 47715_._280_._peg_._1015, 47715_._280_._peg_._1738, 47715_._280_._peg_._851, 47715_._280_._peg_._863